SRR9205879.asm1 (Gibbons-Lab/2021_microbiome_course_data): Nucleotides and nucleic acids
Organism: an organism or community that the file does not name
7 reactions and 4 genes.
The model file names no subsystems; reactions are grouped by the subsystem or pathway that their identifiers have in BiGG, VMH, KEGG or MetaCyc, so a group may be only a fragment of its pathway.

1. 3  nucleotidase  3  AMP, EC 3.1.3.6
   3 AMP + H2O ⇌ Adenosine + Phosphate  (cytosol)
   Genes: k141_39_3

2. 3  nucleotidase  3  UMP, EC 3.1.3.6
   3 UMP + H2O ⇌ Phosphate + Uridine  (cytosol)
   Genes: k141_39_3 or k141_55_65

3. 3  nucleotidase  3  cMP, EC 3.1.3.6
   3 CMP + H2O ⇌ Cytidine + Phosphate  (cytosol)
   Genes: k141_39_3 or k141_55_65

4. 3  nucleotidase  guanosine 3  phosphate, EC 3.1.3.6
   Guanosine 3 phosphate + H2O ⇌ Guanosine + Phosphate  (cytosol)
   Genes: k141_39_3 or k141_55_65

5. Deoxycytidine kinase, EC 2.7.1.145, 2.7.1.213, 2.7.1.74
   ATP + Deoxycytidine → ADP + DCMP + H+  (cytosol)
   Genes: k141_55_270

6. Phosphoribosylformylglycinamidine synthase, EC 6.3.5.3
   ATP + N2-Formyl-N1-(5-phospho-D-ribosyl)glycinamide + L-Glutamine + H2O → ADP + 2-(Formamido)-N1-(5-phospho-D-ribosyl)acetamidine + L-Glutamate + 2 H+ + Phosphate  (cytosol)
   Genes: k141_55_391

7. Uricase, EC 1.7.3.3
   2 H2O + O2 + Urate → Allantoin + CO2 + Hydrogen peroxide  (cytosol)